Path2Models BMID000000141744: Valine, leucine and isoleucine degradation
Organism: Desulfarculus baarsii (strain ATCC 33931 / DSM 2075 / VKM B-1802 / 2st14)
28 reactions and 52 genes.
The model assigns no subsystems; reactions are grouped by the KEGG pathway of their KEGG reaction, so a group may be only a fragment of its pathway. Arrows are two-way because the pipeline did not curate directions.

- CoA + acetoacetyl-CoA(4-) ⇌ 2 acetyl-CoA(4-) in the intracellular. Acetyl-CoA:acetyl-CoA C-acetyltransferase (EC 2.3.1.16, 2.3.1.9), encoded by Deba_0088 or Deba_0258 or Deba_0969 or Deba_1293 or Deba_1294 or Deba_1534 or Deba_3132. KEGG R00238.
- acetoacetate + acetyl-CoA(4-) ⇌ (3S)-3-hydroxy-3-methylglutaryl-CoA(5-) in the intracellular. (S)-3-hydroxy-3-methylglutaryl-CoA acetoacetate-lyase (acetyl-CoA-forming) (EC 4.1.3.4), encoded by Deba_0433 or MetaCyc_GH2J_444_MONOMER. KEGG R01360.
- H2O + 3-methylglutaconyl-CoA ⇌ (3S)-3-hydroxy-3-methylglutaryl-CoA(5-) in the intracellular. (S)-3-Hydroxy-3-methylglutaryl-CoA hydro-lyase (trans-3-methylglutaconyl-CoA-forming) (EC 4.2.1.18), encoded by MetaCyc_GH2J_1315_MONOMER. KEGG R02085.
- CoA + 2-methylacetoacetyl-CoA(4-) ⇌ acetyl-CoA(4-) + propionyl-CoA(4-) in the intracellular. acetyl-CoA:propanoyl-CoA 2-C-acetyltransferase (EC 2.3.1.16, 2.3.1.9), encoded by Deba_1864. KEGG R00927.
- H(+) + (S)-methylmalonyl-CoA(5-) + ADP + phosphate ⇌ ATP + bicarbonate + propionyl-CoA(4-) in the intracellular. Propanoyl-CoA:carbon-dioxide ligase (ADP-forming) (EC 6.4.1.3), encoded by Deba_0881. KEGG R01859.
- H(+) + ADP + phosphate + 3-methylglutaconyl-CoA ⇌ ATP + 3-methylbut-2-enoyl-CoA + bicarbonate in the intracellular. 3-Methylcrotonoyl-CoA:carbon-dioxide ligase (ADP-forming) (EC 6.4.1.4), encoded by Deba_3253. KEGG R04138.
- H2O + 3-methylbut-2-enoyl-CoA ⇌ 3-hydroxyisovaleryl-CoA in the intracellular. 3-Hydroxyisopentyl-CoA hydro-lyase (EC 4.2.1.17), encoded by Deba_0086 or Deba_1036. KEGG R04137.
- H(+) + isovaleryl-CoA + FAD ⇌ H(+) + FADH2 + 3-methylbut-2-enoyl-CoA in the intracellular. 3-methylbutanoyl-CoA:(acceptor) 2,3-oxidoreductase (EC 1.3.8.4, 1.3.8.7, 1.3.99.10, 1.3.99.3), encoded by Deba_1502. KEGG R04095.
- H2O + 2-methylbut-2-enoyl-CoA ⇌ (2S,3S)-3-hydroxy-2-methylbutanoyl-CoA(4-) in the intracellular. (2S,3S)-3-Hydroxy-2-methylbutanoyl-CoA hydro-liase (EC 4.2.1.17), encoded by Deba_0086 or Deba_1036. KEGG R04204.
- H(+) + NADH(2-) + 2-methylacetoacetyl-CoA(4-) ⇌ (2S,3S)-3-hydroxy-2-methylbutanoyl-CoA(4-) + NAD(+) in the intracellular. (2S,3S)-3-hydroxy-2-methylbutanoyl-CoA:NAD+ oxidoreductase (EC 1.1.1.178, 1.1.1.35), encoded by Deba_0086. KEGG R04203.
- H(+) + NADH(2-) + Enzyme N6-(lipoyl)lysine ⇌ dihydrolipoylprotein + NAD(+) in the intracellular. enzyme N6-(dihydrolipoyl)lysine:NAD+ oxidoreductase (EC 1.8.1.4), encoded by Deba_2198 or Deba_2981 or Deba_1037 or Deba_1038 or Deba_1951 or Deba_1952 or Deba_1953 or Deba_1954 or Deba_2360 or Deba_2361 or Deba_2362 or Deba_2363 or Deba_2849 or Deba_2850 or Deba_2851 or Deba_2852 or Deba_2980 or Deba_2978 or Deba_2979 or Deba_3201 or Deba_3202 or Deba_3203 or Deba_3204. KEGG R07618.
- dihydrolipoylprotein + 2-methylbutanoyl-CoA ⇌ CoA + [Dihydrolipoyllysine-residue (2-methylpropanoyl)transferase] S-(2-methylbutanoyl)dihydrolipoyllysine in the intracellular. (S)-2-methylbutanoyl-CoA:enzyme N6-(dihydrolipoyl)lysine S-(2-methylbutanoyl)transferase (EC 2.3.1.168), encoded by Deba_2198 or Deba_2981. KEGG R03174.
- H(+) + [Dihydrolipoyllysine-residue (2-methylpropanoyl)transferase] S-(2-methylbutanoyl)dihydrolipoyllysine + Thiamine diphosphate ⇌ 2-Methyl-1-hydroxybutyl-TPP + Enzyme N6-(lipoyl)lysine in the intracellular. R07604 (EC 1.2.4.4), encoded by Deba_2198 or Deba_2981. KEGG R07604.
- 2 H(+) + (S)-3-methyl-2-oxovalerate + Thiamine diphosphate ⇌ CO(2) + 2-Methyl-1-hydroxybutyl-TPP in the intracellular. R07603 (EC 1.2.4.4), encoded by Deba_2198 or Deba_2981. KEGG R07603.
- H(+) + CO(2) + reduced ferredoxin + isobutyryl-CoA ⇌ CoA + oxidized ferredoxin + 3-methyl-2-oxobutanoate in the intracellular. 3-methyl-2-oxobutanoate:ferredoxin oxidoreductase (decarboxylating;CoA-2-methylpropanoylating) (EC 1.2.7.7), encoded by MetaCyc_GH2J_1985_MONOMER or MetaCyc_GH2J_2400_MONOMER or MetaCyc_GH2J_2890_MONOMER or MetaCyc_GH2J_3257_MONOMER. KEGG R07160.
- 3-methyl-2-oxobutanoate + L-glutamate ⇌ L-valine zwitterion + 2-oxoglutarate in the intracellular. L-Valine:2-oxoglutarate aminotransferase (EC 2.6.1.42, 2.6.1.6), encoded by Deba_0847 or Deba_3118 or MetaCyc_GH2J_863_MONOMER. KEGG R01214.
- 2-oxoglutarate + L-isoleucine zwitterion ⇌ (S)-3-methyl-2-oxovalerate + L-glutamate in the intracellular. L-Isoleucine:2-oxoglutarate aminotransferase (EC 2.6.1.42, 2.6.1.67), encoded by Deba_0847 or Deba_3118 or MetaCyc_GH2J_863_MONOMER. KEGG R02199.
- H2O + L-isoleucine zwitterion + dioxygen ⇌ NH4(+) + hydrogen peroxide + (S)-3-methyl-2-oxovalerate in the intracellular. L-Isoleucine:oxygen oxidoreductase (deaminating) (EC 1.4.3.2), encoded by Deba_0847 or Deba_3118. KEGG R02197.
- H(+) + NADH(2-) + NH4(+) + 4-methyl-2-oxopentanoate ⇌ L-leucine zwitterion + H2O + NAD(+) in the intracellular. L-leucine:NAD+ oxidoreductase (deaminating) (EC 1.4.1.9), encoded by Deba_0847 or Deba_3118. KEGG R01088.
- 4-methyl-2-oxopentanoate + L-glutamate ⇌ L-leucine zwitterion + 2-oxoglutarate in the intracellular. L-Leucine:2-oxoglutarate aminotransferase (EC 2.6.1.42, 2.6.1.6, 2.6.1.67), encoded by Deba_0847 or Deba_3118 or MetaCyc_GH2J_863_MONOMER. KEGG R01090.
- 2-oxoglutarate + (S)-3-aminoisobutyric acid zwitterion ⇌ L-glutamate + (S)-methylmalonate semialdehyde in the intracellular. L-3-amino-isobutanoate:2-oxoglutarate aminotransferase (EC 2.6.1.22), encoded by MetaCyc_GH2J_1917_MONOMER. KEGG R04188.
- 3-hydroxy-2-isobutyrate + NAD(+) ⇌ H(+) + NADH(2-) + (S)-methylmalonate semialdehyde in the intracellular. 3-Hydroxy-2-methylpropanoate:NAD+ oxidoreductase (EC 1.1.1.31, 1.1.1.35), encoded by Deba_0086 or MetaCyc_GH2J_3233_MONOMER. KEGG R05066.
- H(+) + NADH(2-) + NH4(+) + 3-methyl-2-oxobutanoate ⇌ L-valine zwitterion + H2O + NAD(+) in the intracellular. L-Valine:NAD+ oxidoreductase(deaminating) (EC 1.4.1.23, 1.4.1.9), encoded by Deba_0847 or Deba_3118. KEGG R01434.
- succinyl-CoA(5-) ⇌ (R)-methylmalonyl-CoA(5-) in the intracellular. (R)-Methylmalonyl-CoA CoA-carbonylmutase (EC 5.4.99.2), encoded by Deba_0776 or Deba_0882 or Deba_0883. KEGG R00833.
- (R)-methylmalonyl-CoA(5-) ⇌ (S)-methylmalonyl-CoA(5-) in the intracellular. Methylmalonyl-CoA epimerase (EC 5.1.99.1), encoded by Deba_0690. KEGG R02765.
- H2O + methacrylyl-CoA ⇌ (S)-3-hydroxyisobutyryl-CoA in the intracellular. (S)-3-Hydroxyisobutyryl-CoA hydro-lyase (EC 4.2.1.17), encoded by Deba_0086 or Deba_1036. KEGG R04224.
- AH2 + methacrylyl-CoA ⇌ isobutyryl-CoA + an oxidized electron acceptor in the intracellular. 2-methylpropanoyl-CoA:(acceptor) 2,3-oxidoreductase (EC 1.3.8.1, 1.3.8.7, 1.3.99.-, 1.3.99.12), encoded by Deba_1502. KEGG R02661.
- AH2 + 2-methylbut-2-enoyl-CoA ⇌ 2-methylbutanoyl-CoA + an oxidized electron acceptor in the intracellular. (S)-2-methylbutanoyl-CoA:acceptor 2,3-oxidoreductase (EC 1.3.8.1, 1.3.8.7, 1.3.99.12, 1.3.99.2, 1.3.99.3), encoded by Deba_1502. KEGG R03172.

Genes: Deba_2198, Deba_2981, Deba_1037, Deba_1038, Deba_1951, Deba_1952, Deba_1953, Deba_1954, Deba_2360, Deba_2361, Deba_2362, Deba_2363, Deba_2849, Deba_2850, Deba_2851, Deba_2852, Deba_2980, Deba_2978, Deba_2979, Deba_3201, Deba_3202, Deba_3203, Deba_3204, Deba_0088, Deba_0258, Deba_0969, Deba_1293, Deba_1294, Deba_1534, Deba_3132, Deba_0433, MetaCyc_GH2J_444_MONOMER, Deba_3253, Deba_0086, Deba_1036, Deba_0847, Deba_3118, MetaCyc_GH2J_863_MONOMER, Deba_1864, MetaCyc_GH2J_3233_MONOMER, Deba_0776, Deba_0882, Deba_0883, Deba_0690, Deba_0881, Deba_1502, MetaCyc_GH2J_1985_MONOMER, MetaCyc_GH2J_2400_MONOMER, MetaCyc_GH2J_2890_MONOMER, MetaCyc_GH2J_3257_MONOMER, MetaCyc_GH2J_1315_MONOMER, MetaCyc_GH2J_1917_MONOMER